Transport, Outer Membrane Porin in an organism or community that the file does not name
Subsystem of SRR9275248.asm1 (Gibbons-Lab/2021_microbiome_course_data), a genome-scale metabolic model of an organism or community that the file does not name. It holds 77 reactions.
The model file names no subsystems; reactions are grouped by the subsystem or pathway that their identifiers have in BiGG, VMH, KEGG or MetaCyc, so a group may be only a fragment of its pathway.

reaction | equation | compartment | EC | gene rule | PMID
3AMPtex: 3AMP transport via diffusion (extracellular to periplasm) | 3 AMP [extracellular space] <-> 3 AMP [periplasm] | several | - | - | -
3CMPtex: 3CMP transport via diffusion (extracellular to periplasm) | 3 CMP [extracellular space] <-> 3 CMP [periplasm] | several | - | - | -
3GMPtex: 3GMP transport via diffusion (extracellular to periplasm) | Guanosine 3 phosphate [extracellular space] <-> Guanosine 3 phosphate [periplasm] | several | - | - | -
3UMPtex: 3UMP transport via diffusion (extracellular to periplasm) | 3 UMP [extracellular space] <-> 3 UMP [periplasm] | several | - | - | -
ABUTtex: 4-aminobutyrate transport via diffusion (extracellular to periplasm) | 4-Aminobutanoate [extracellular space] <-> 4-Aminobutanoate [periplasm] | several | - | - | -
ACGAtex: N-Acetyl-D-glucosamine transport via diffusion (extracellular to periplasm) | N-Acetyl-D-glucosamine [extracellular space] <-> N-Acetyl-D-glucosamine [periplasm] | several | - | - | -
ADEtex: Adenine transport via diffusion (extracellular to periplasm) | Adenine [extracellular space] <-> Adenine [periplasm] | several | - | - | -
AEPtex: AEP transport via diffusion extracellular to periplasm | 2-Aminoethylphosphonate [extracellular space] <-> 2-Aminoethylphosphonate [periplasm] | several | - | - | -
ALAALAtex: D-alanyl-D-alanine (DalaDala) transport via diffusion (extracellular to periplasm) | D-Alanyl-D-alanine [extracellular space] <-> D-Alanyl-D-alanine [periplasm] | several | - | - | -
ALAtex: L-alanine transport via diffusion (extracellular to periplasm) | L-Alanine [extracellular space] <-> L-Alanine [periplasm] | several | - | - | -
AMPtex: AMP transport via diffusion (extracellular to periplasm) | AMP [extracellular space] <-> AMP [periplasm] | several | - | - | -
ANHGMtex: GlcNAc-anhMurNAc transport via diffusion (extracellular to periplasm) | N-Acetyl-D-glucosamine(anhydrous)N-Acetylmuramic acid [extracellular space] <-> N-Acetyl-D-glucosamine(anhydrous)N-Acetylmuramic acid [periplasm] | several | - | - | -
ARBTtex: Arbutin transport via diffusion (extracellular to periplasm) | Arbutin [extracellular space] -> Arbutin [periplasm] | several | - | - | -
ARGtex: L-arginine transport via diffusion (extracellular to periplasm) | L-Arginine [extracellular space] <-> L-Arginine [periplasm] | several | - | - | -
ASPtex: L-aspartate transport via diffusion (extracellular to periplasm) | L-Aspartate [extracellular space] <-> L-Aspartate [periplasm] | several | - | - | -
CD2tex: Cadmium (Cd+2) transport via diffusion (extracellular to periplasm) | Cadmium [extracellular space] <-> Cadmium [periplasm] | several | - | - | -
CHTBStex: Chitobiose transport via diffusion (extracellular to periplasm) | N,N'-diacetylchitobiose [extracellular space] <-> N,N'-diacetylchitobiose [periplasm] | several | - | - | -
CITtex: Citrate transport via diffusion (extracellular to periplasm) | Citrate [extracellular space] <-> Citrate [periplasm] | several | - | - | -
CLtex: Chloride (Cl-1) transport via diffusion (extracellular to periplasm) | Chloride [extracellular space] <-> Chloride [periplasm] | several | - | - | -
CMPtex: CMP transport via diffusion (extracellular to periplasm) | CMP [extracellular space] <-> CMP [periplasm] | several | - | - | -
CMtex: Chloramphenicol transport via diffusion (extracellular to periplasm) | Chloramphenicol [extracellular space] <-> Chloramphenicol [periplasm] | several | - | - | -
CO2tex: CO2 transport via diffusion (extracellular to periplasm) | CO2 [extracellular space] <-> CO2 [periplasm] | several | - | none (spontaneous) | -
CRNtex: L-carnitine transport via diffusion (extracellular to periplasm) | L-Carnitine [extracellular space] <-> L-Carnitine [periplasm] | several | - | - | -
CYTDtex: Cytidine transport via diffusion (extracellular to periplasm) | Cytidine [extracellular space] <-> Cytidine [periplasm] | several | - | - | -
DAPtex: 1,5-Diaminopentane transport via diffusion (extracellular to periplasm) | 1,5-Diaminopentane [extracellular space] <-> 1,5-Diaminopentane [periplasm] | several | - | - | -
DCAtex: Decanoate transport via diffusion (extracellular to periplasm) | Decanoate (n-C10:0) [extracellular space] <-> Decanoate (n-C10:0) [periplasm] | several | - | - | -
ETHAtex: Ethanolamine transport via diffusion (extracellular) | Ethanolamine [extracellular space] <-> Ethanolamine [periplasm] | several | - | - | -
FE2tex: Iron (II) transport via diffusion (extracellular to periplasm) | Fe2+ [extracellular space] <-> Fe2+ [periplasm] | several | - | - | -
FE3tex: Iron (III) transport via diffusion (extracellular to periplasm) | Iron (Fe3+) [extracellular space] <-> Iron (Fe3+) [periplasm] | several | - | - | -
FRUtex: D-fructose transport via diffusion (extracellular to periplasm) | D-Fructose [extracellular space] <-> D-Fructose [periplasm] | several | - | - | -
G1Ptex: D-glucose 1-phosphate transport via diffusion | D-Glucose 1-phosphate [extracellular space] <-> D-Glucose 1-phosphate [periplasm] | several | - | - | -
G3PCtex: Glycero-3-phosphocholine transport via diffusion (extracellular to periplasm) | Sn-Glycero-3-phosphocholine [extracellular space] <-> Sn-Glycero-3-phosphocholine [periplasm] | several | - | - | -
G3PEtex: Glycero-3-phosphoethanolamine transport via diffusion (extracellular to periplasm) | Sn-Glycero-3-phosphoethanolamine [extracellular space] <-> Sn-Glycero-3-phosphoethanolamine [periplasm] | several | - | - | -
G3PItex: Glycero-3-phospho-1-inositol transport via diffusion (extracellular to periplasm) | Sn-Glycero-3-phospho-1-inositol [extracellular space] <-> Sn-Glycero-3-phospho-1-inositol [periplasm] | several | - | - | -
GLNtex: L-glutamine transport via diffusion (extracellular to periplasm) | L-Glutamine [extracellular space] <-> L-Glutamine [periplasm] | several | - | - | -
GLYBtex: Glycine betaine transport via diffusion (extracellular to periplasm) | Glycine betaine [extracellular space] <-> Glycine betaine [periplasm] | several | - | - | -
GLYC2Ptex: Glycerol-2-phosphate transport via diffusion (extracellular to periplasm) | Glycerol 2-phosphate [extracellular space] <-> Glycerol 2-phosphate [periplasm] | several | - | - | -
GMPtex: GMP transport via diffusion (extracellular to periplasm) | GMP [extracellular space] <-> GMP [periplasm] | several | - | - | -
GSNtex: Guanosine transport via diffusion (extracellular to periplasm) | Guanosine [extracellular space] <-> Guanosine [periplasm] | several | - | - | -
H2Otex: H2O transport via diffusion (extracellular to periplasm) | H2O [extracellular space] <-> H2O [periplasm] | several | - | none (spontaneous) | -
HIStex: L-histidine transport via diffusion (extracellular to periplasm) | L-Histidine [extracellular space] <-> L-Histidine [periplasm] | several | - | - | -
HXAtex: Hexanoate transport via diffusion (extracellular to periplasm) | Hexanoate (n-C6:0) [extracellular space] <-> Hexanoate (n-C6:0) [periplasm] | several | - | - | -
ICITtex: Citrate transport via diffusion extracellular to periplasm | Isocitrate [extracellular space] <-> Isocitrate [periplasm] | several | - | - | -
ILEtex: L-isoleucine transport via diffusion (extracellular to periplasm) | L-Isoleucine [extracellular space] <-> L-Isoleucine [periplasm] | several | - | - | -
LALALGLUtex: L-alanyl-L-glutamate transport via diffusion (extracellular to periplasm) | L-alanine-L-glutamate [extracellular space] <-> L-alanine-L-glutamate [periplasm] | several | - | - | -
LCTStex: Lactose transport via diffusion (extracellular to periplasm) | Lactose [extracellular space] <-> Lactose [periplasm] | several | - | - | -
LYStex: L-lysine transport via diffusion (extracellular to periplasm) | L-Lysine [extracellular space] <-> L-Lysine [periplasm] | several | - | - | -
MANtex: D-mannose transport via diffusion (extracellular to periplasm) | D-Mannose [extracellular space] <-> D-Mannose [periplasm] | several | - | - | -
MEOHtex: Methanol transport via diffusion (extracellular to periplasm) | Methanol [extracellular space] <-> Methanol [periplasm] | several | - | none (spontaneous) | -
METDtex: D-methionine transport via diffusion (extracellular to periplasm) | D-Methionine [extracellular space] <-> D-Methionine [periplasm] | several | - | - | -
METtex: L-methionine transport via diffusion (extracellular to periplasm) | L-Methionine [extracellular space] <-> L-Methionine [periplasm] | several | - | - | -
MG2tex: Magnesium (Mg+2) transport via diffusion (extracellular to periplasm) | Magnesium [extracellular space] <-> Magnesium [periplasm] | several | - | - | -
NH4tex: Ammonia transport via diffusion (extracellular to periplasm) | Ammonium [extracellular space] <-> Ammonium [periplasm] | several | - | none (spontaneous) | -
NO2tex: Nitrite transport via diffusion (extracellular to periplasm) | Nitrite [extracellular space] <-> Nitrite [periplasm] | several | - | - | -
NO3tex: Nitrate transport via diffusion (extracellular to periplasm) | Nitrate [extracellular space] <-> Nitrate [periplasm] | several | - | - | -
O2tex: Oxygen transport via diffusion (extracellular to periplasm) | O2 [extracellular space] <-> O2 [periplasm] | several | - | none (spontaneous) | -
ORNtex: Ornithine transport via diffusion (extracellular to periplasm) | Ornithine [extracellular space] <-> Ornithine [periplasm] | several | - | - | -
PACALDtex: Phenethylacetaldehyde transport via diffusion (extracellular to periplasm) | Phenylacetaldehyde [extracellular space] <-> Phenylacetaldehyde [periplasm] | several | - | - | -
PEAMNtex: Phenethylamine transport via diffusion (extracellular to periplasm) | Phenethylamine [extracellular space] <-> Phenethylamine [periplasm] | several | - | - | -
PPTtex: Phosphonate transport via diffusion (extracellular to periplasm) | Phosphonate [extracellular space] <-> Phosphonate [periplasm] | several | - | - | -
PROtex: L-proline transport via diffusion (extracellular to periplasm) | L-Proline [extracellular space] <-> L-Proline [periplasm] | several | - | - | -
PSERtex: Phospho-L-serine transport via diffusion (extracellular to periplasm) | O-Phospho-L-serine [extracellular space] <-> O-Phospho-L-serine [periplasm] | several | - | - | -
PTRCtex: Putrescine transport via diffusion (extracellular to periplasm) | Putrescine [extracellular space] <-> Putrescine [periplasm] | several | - | - | -
R5Ptex: Ribose 5-phosphate transport via diffusion (extracellular to periplasm) | Alpha-D-Ribose 5-phosphate [extracellular space] <-> Alpha-D-Ribose 5-phosphate [periplasm] | several | - | - | -
SELtex: Selenate transport via diffusion (extracellular to periplasm) | Selenate [extracellular space] <-> Selenate [periplasm] | several | - | - | -
SKMtex: Shikimate transport via diffusion (extracellular to periplasm) | Shikimate [extracellular space] <-> Shikimate [periplasm] | several | - | - | -
SLNTtex: Selenite transport via diffusion (extracellular to periplasm) | Selenite [extracellular space] <-> Selenite [periplasm] | several | - | - | -
SO3tex: Sulfite transport via diffusion (extracellular to periplasm) | Sulfite [extracellular space] <-> Sulfite [periplasm] | several | - | - | -
SO4tex: Sulfate transport via diffusion (extracellular to periplasm) | Sulfate [extracellular space] <-> Sulfate [periplasm] | several | - | - | -
SUCRtex: Sucrose transport transport via diffusion (extracellular to periplasm) | Sucrose [extracellular space] <-> Sucrose [periplasm] | several | - | - | -
TETtex: Tetrathionate transport via diffusion extracellular to periplasm | Tetrathionate [extracellular space] <-> Tetrathionate [periplasm] | several | - | - | -
THRPtex: Phospho-L-threonine transport via diffusion (extracellular to periplasm) | L-Threonine O-3-phosphate [extracellular space] <-> L-Threonine O-3-phosphate [periplasm] | several | - | - | -
TREtex: Trehalose transport via diffusion (extracellular to periplasm) | Trehalose [extracellular space] <-> Trehalose [periplasm] | several | - | - | -
UMPtex: UMP transport via diffusion (extracellular to periplasm) | UMP [extracellular space] <-> UMP [periplasm] | several | - | - | -
URAtex: Uracil transport via diffusion (extracellular to periplasm) | Uracil [extracellular space] <-> Uracil [periplasm] | several | - | - | -
VALtex: L-valine transport via diffusion (extracellular to periplasm) | L-Valine [extracellular space] <-> L-Valine [periplasm] | several | - | - | -
XYLtex: D-xylose transport via diffusion (extracellular to periplasm) | D-Xylose [extracellular space] <-> D-Xylose [periplasm] | several | - | - | -